AGORA2 Escherichia coli KTE51: Propanoate metabolism
Organism: Escherichia coli KTE51
17 reactions and 32 genes.

1. 2-Hydroxybutyrate:NAD+ Oxidoreductase (2HBO), EC 1.1.1.27
   2-Hydroxybutyrate + NAD+ <=> 2-Oxobutanoate + H+ + NADH  (cytosol)
   Genes: A1SA_RS18355

2. 2-Oxobutanoate formate lyase (OBTFL), EC 2.3.1.54
   2-Oxobutanoate + CoA => Formate + Propanoyl-CoA  (cytosol)
   Genes: (A1SA_RS20810 or A1SA_RS27920 or A1SA_RS16690 or A1SA_RS09985) or A1SA_RS20810

3. 2-Methylcitrate Synthase (MCITS), EC 2.3.3.5
   H2O + Oxaloacetate + Propanoyl-CoA => 2-methylcitrate(3-) + CoA + H+  (cytosol)
   Genes: (WP_001285929.1 or A1SA_RS12450) or A1SA_RS16330

4. 2-methylcitrate dehydratase (MCITD), EC 4.2.1.79
   2-methylcitrate(3-) => (Z)-but-2-ene-1,2,3-tricarboxylate + H2O  (cytosol)
   Genes: A1SA_RS12445 or WP_001275880.1

5. 2-methylisocitrate dehydratase (MICITD), EC 4.2.1.99
   (Z)-but-2-ene-1,2,3-tricarboxylate + H2O => (2S,3R)-3-hydroxybutane-1,2,3-tricarboxylate  (cytosol)

6. methylisocitrate lyase (MCITL2), EC 4.1.3.30
   (2S,3R)-3-hydroxybutane-1,2,3-tricarboxylate <=> Pyruvate + Succinate  (cytosol)
   Genes: WP_000052206.1 or A1SA_RS12455

7. Malonyl CoA pyruvate carboxytransferase (MALCOAPYRCT)
   Malonyl-CoA + Pyruvate <=> Acetyl-CoA + Oxaloacetate  (cytosol)
   Genes: A1SA_RS14985 or WP_000013043.1

8. S 2 Methyl 3 oxopropanoyl CoA pyruvate carboxyltransferase (PYRCT)
   (S)-methylmalonyl-CoA(5-) + Pyruvate <=> Oxaloacetate + Propanoyl-CoA  (cytosol)
   Genes: WP_000013043.1 or A1SA_RS14985

9. Propanoyl-CoA:acetyl-CoA C-acyltransferase (PPCOACAT)
   choloyl-CoA(4-) + Propanoyl-CoA <=> 3alpha,7alpha,12alpha-trihydroxy-24-oxo-5beta-cholestan-26-oyl-CoA(4-) + CoA  (cytosol)
   Genes: A1SA_RS12405 or WP_001335915.1

10. Phosphate acetyltransferase (PTA2), EC 2.3.1.8
   phosphate + Propanoyl-CoA => CoA + Propanoyl phosphate  (cytosol)
   Genes: A1SA_RS01585 or WP_000086722.1

11. Propionate kinase (PPAKr), EC 2.7.2.1
   ADP + Propanoyl phosphate <=> ATP + Propionate  (cytosol)
   Genes: (A1SA_RS20805 or WP_000095707.1 or A1SA_RS01590) or (WP_001295545.1 or A1SA_RS20805) or (A1SA_RS20805 or WP_001295545.1)

12. Acetate Coenzyme A Ligase (ADP-Forming) (ACCOAL), EC 6.2.1.13
   ATP + CoA + Propionate => ADP + phosphate + Propanoyl-CoA  (cytosol)
   Genes: (WP_000078239.1 or A1SA_RS16045) and A1SA_RS12440

13. Acetyl Coenzyme A Synthase (Propionate) (ACS2), EC 6.2.1.17
   ATP + CoA + Propionate => AMP + Propanoyl-CoA + Diphosphate  (cytosol)
   Genes: A1SA_RS12440

14. 3-Hydroxypropionate Dehydrogenase (3HPPD), EC 1.1.1.59
   3-hydroxypropionate + NAD+ <=> H+ + 3-oxopropanoate + NADH  (cytosol)
   Genes: A1SA_RS05390

15. 3-Oxopropanoate:NADP+ oxidoreductase (decarboxylating, CoA-acetylating) (MMSAD5)
   CoA + 3-oxopropanoate + NADP+ <=> H+ + Malonyl-CoA + NADPH  (cytosol)
   Genes: A1SA_RS19270 or WP_000799956.1

16. Acetoacetyl Coenzyme A:Acetate Coa-Transferase (AACOAT), EC 6.2.1.16
   Acetoacetate + ATP + CoA => Acetoacetyl-CoA + AMP + Diphosphate  (cytosol)
   Genes: (WP_001295492.1 or A1SA_RS04240) and unknown gene

17. Methylmalonyl-CoA mutase (MMM2r), EC 5.4.99.2
   Succinyl-CoA <=> (R)-methylmalonyl-CoA(5-)  (cytosol)
   Genes: A1SA_RS22215 or A1SA_RS26600

Genes: A1SA_RS18355, A1SA_RS05390, WP_001295492.1, A1SA_RS04240, WP_000078239.1, A1SA_RS16045, A1SA_RS12440, A1SA_RS14985, WP_000013043.1, A1SA_RS12445, WP_001275880.1, WP_000052206.1, A1SA_RS12455, WP_001285929.1, A1SA_RS12450, A1SA_RS16330, A1SA_RS22215, A1SA_RS26600, A1SA_RS19270, WP_000799956.1, A1SA_RS20810, A1SA_RS27920, A1SA_RS16690, A1SA_RS09985, A1SA_RS20805, WP_000095707.1, A1SA_RS01590, WP_001295545.1, A1SA_RS12405, WP_001335915.1, A1SA_RS01585, WP_000086722.1